Lactobacillus reuteri strain I49 (Tjmoutinho/Lactobacillus): Atrazine degradation
Organism: Limosilactobacillus reuteri
4 reactions and 3 genes.
The model file names no subsystems; reactions are grouped by the subsystem or pathway that their identifiers have in BiGG, VMH, KEGG or MetaCyc, so a group may be only a fragment of its pathway.

1. rxn04779 (rxn04779_c), EC 3.5.4.-
   H2O + H+ + Cyromazine <-> NH3 + N-Cyclopropylammeline  (cytosol)
   Genes: 1598_._349_._peg_._389

2. rxn04780 (rxn04780_c), EC 3.5.4.-
   H2O + H+ + N-Cyclopropylammeline <-> NH3 + N-Cyclopropylammelide  (cytosol)
   Genes: 1598_._349_._peg_._389

3. rxn04781 (rxn04781_c), EC 3.5.4.-
   H2O + H+ + N-Cyclopropylammelide <-> Cyanuric acid + Cyclopropylamine  (cytosol)
   Genes: 1598_._349_._peg_._389

4. biuret amidohydrolase (rxn03849_c), EC 3.5.1.84
   H2O + Biuret <-> NH3 + Allophanate  (cytosol)
   Genes: 1598_._349_._peg_._1818 or 1598_._349_._peg_._403

Genes: 1598_._349_._peg_._389, 1598_._349_._peg_._1818, 1598_._349_._peg_._403